One subsystem of SRR9274579.asm1 (Gibbons-Lab/2021_microbiome_course_data), a genome-scale metabolic model of an organism or community that the file does not name: 5 reactions and 9 genes.
The model file names no subsystems; reactions are grouped by the subsystem or pathway that their identifiers have in BiGG, VMH, KEGG or MetaCyc, so a group may be only a fragment of its pathway.

1. Methylglyoxal synthase, EC 4.2.3.3
   Dihydroxyacetone phosphate -> Methylglyoxal + Phosphate  (cytosol)
   Genes: k141_558_19 (can also be spontaneous)

2. Aldose reductase (methylglyoxal), EC 1.1.1.-
   H+ + Methylglyoxal + NADPH -> Acetol cytosol + NADP+  (cytosol)
   Genes: k141_1117_27 or k141_1188_266 or k141_167_2 or k141_321_1 or k141_578_194 or k141_913_1

3. D-Lactaldehyde:NAD+ 1-oxidoreductase, EC 1.1.1.78, 1.1.1.79
   H+ + Methylglyoxal + NADH -> D-Lactaldehyde + NAD+  (cytosol)
   Genes: k141_321_1

4. Lacaldehyde reductase (R-propane-1,2-diol forming), EC 1.1.1.77
   H+ + D-Lactaldehyde + NADH <-> (R)-Propane-1,2-diol + NAD+  (cytosol)
   Genes: k141_189_40 or k141_321_1

5. L-Lactaldehyde:NADP+ 1-oxidoreductase, EC 1.1.1.283, 1.2.1.49
   H+ + Methylglyoxal + NADPH -> L-Lactaldehyde + NADP+  (cytosol)
   Genes: k141_1188_265

Subsystem: Methylglyoxal Metabolism